Gut microbiome atlas model msp_0327: Pyrimidine metabolism
Organism: [Bacteroides] sp. CAG:545 (metagenomic species pangenome msp_0327)
49 reactions.
The model file names no subsystems; reactions are grouped by the subsystem or pathway that their identifiers have in BiGG, VMH, KEGG or MetaCyc, so a group may be only a fragment of its pathway.

1. rxn00107, EC 2.7.4.6
   ATP + 2'-Deoxy-5-hydroxymethylcytidine-5'-diphosphate ⇌ ADP + 2'-Deoxy-5-hydroxymethylcytidine-5'-triphosphate  (cytosol)

2. ATP:nucleoside-diphosphate phosphatransferase (rxn00117), EC 2.7.4.6
   ATP + UDP ⇌ ADP + UTP  (cytosol)

3. UTP:cytidine 5'-phosphotransferase (rxn00368), EC 2.7.1.48
   UTP + Cytidine → UDP + CMP  (cytosol)

4. UTP:ammonia ligase(ADP-forming) (rxn00410), EC 6.3.4.2
   ATP + NH3 + UTP ⇌ ADP + Phosphate + CTP + 2 H+  (cytosol)

5. ATP:nucleoside-diphosphate phosphatransferase (rxn00409), EC 2.7.4.6
   ATP + CDP ⇌ ADP + CTP  (cytosol)

6. UTP:ammonia ligase(ADP-forming) (rxn00412), EC 6.3.4.2
   H2O + ATP + L-Glutamine + UTP → ADP + Phosphate + L-Glutamate + CTP + 2 H+  (cytosol)

7. UTP:uridine 5'-phosphotransferase (rxn00712), EC 2.7.1.48
   UTP + Uridine → UDP + UMP  (cytosol)

8. ATP:nucleoside-phosphate phosphotransferase (rxn00119), EC 2.7.4.4, 2.7.4.14, 2.7.4.22, 2.7.4.-
   ATP + UMP ⇌ ADP + UDP  (cytosol)

9. Uridine 5'-monophosphate phosphohydrolase (rxn00708), EC 3.1.3.5, 3.1.3.5
   H2O + UMP → Phosphate + H+ + Uridine  (cytosol)

10. ATP:uridine 5'-phosphotransferase (rxn00709), EC 2.7.1.48
   ATP + Uridine → ADP + UMP  (cytosol)

11. Orotidine-5'-phosphate carboxy-lyase (rxn00710), EC 4.1.1.23
   H+ + Orotidylic acid ⇌ CO2 + UMP  (cytosol)

12. GTP:uridine 5'-phosphotransferase (rxn00713), EC 2.7.1.48
   GTP + Uridine → GDP + UMP  (cytosol)

13. ITP:uridine 5'-phosphotransferase (rxn00715), EC 2.7.1.48
   ITP + Uridine → IDP + UMP  (cytosol)

14. Uridine:orthophosphate ribosyltransferase (rxn01366), EC 2.4.2.2, 2.4.2.3
   Phosphate + H+ + Uridine ⇌ Uracil + Ribose 1-phosphate  (cytosol)

15. UMP:pyrophosphate phosphoribosyltransferase (rxn00711), EC 2.4.2.9
   Uracil + PRPP → PPi + UMP  (cytosol)

16. deoxyuridine:orthophosphate 2-deoxy-D-ribosyltransferase (rxn01799), EC 2.4.2.1, 2.4.2.4, 2.4.2.23, 2.4.2.2
   Phosphate + H+ + Deoxyuridine ⇌ Uracil + deoxyribose-1-phosphate  (cytosol)

17. dGTP:uridine 5'-phosphotransferase (rxn01370), EC 2.7.1.48
   dGTP + Uridine → UMP + dGDP  (cytosol)

18. dUTP:uridine 5'-phosphotransferase (rxn01679), EC 2.7.1.48
   Uridine + dUTP → UMP + dUDP  (cytosol)

19. ATP:dTMP phosphotransferase (rxn01517), EC 2.7.4.4, 2.7.4.9
   ATP + dUMP ⇌ ADP + dUDP  (cytosol)

20. ATP:nucleoside-diphosphate phosphatransferase (rxn01678), EC 2.7.4.6
   ATP + dUDP ⇌ ADP + dUTP  (cytosol)

21. dUTP nucleotidohydrolase (rxn01519), EC 3.6.1.19, 3.6.1.23
   H2O + dUTP → PPi + dUMP  (cytosol)

22. 5'-nucleotidase (dUMP) (rxn01521), EC 3.1.3.5, 3.1.3.5
   H2O + dUMP → Phosphate + H+ + Deoxyuridine  (cytosol)

23. ATP:deoxyuridine 5'-phosphotransferase (rxn01518), EC 2.7.1.21
   ATP + Deoxyuridine → ADP + dUMP  (cytosol)

24. dUTP:cytidine 5'-phosphotransferase (rxn01706), EC 2.7.1.48
   dUTP + Cytidine → CMP + dUDP  (cytosol)

25. Ribonucleotide reductase: UTP (rxn05236), EC 1.17.4.2
   UTP + trdrd → H2O + dUTP + trdox  (cytosol)

26. Cytidine-5'-monophosphate phosphoribo(deoxyribo)hydrolase (rxn00362), EC 3.2.2.10
   H2O + CMP ⇌ ribose-5-phosphate + Cytosine  (cytosol)

27. Cytidine-5'-monophosphate phosphohydrolase (rxn00363), EC 3.1.3.5, 3.1.3.5
   H2O + CMP → Phosphate + H+ + Cytidine  (cytosol)

28. ATP:cytidine 5'-phosphotransferase (rxn00365), EC 2.7.1.48
   ATP + Cytidine → ADP + CMP  (cytosol)

29. GTP:cytidine 5'-phosphotransferase (rxn00369), EC 2.7.1.48
   GTP + Cytidine → GDP + CMP  (cytosol)

30. ITP:cytidine 5'-phosphotransferase (rxn00707), EC 2.7.1.48
   ITP + Cytidine → CMP + IDP  (cytosol)

31. Cytidine aminohydrolase (rxn01368), EC 3.5.4.5
   H2O + H+ + Cytidine → NH3 + Uridine  (cytosol)

32. dGTP:cytidine 5'-phosphotransferase (rxn01510), EC 2.7.1.48
   dGTP + Cytidine → CMP + dGDP  (cytosol)

33. ATP:CMP phosphotransferase (rxn00364), EC 2.7.4.14
   ATP + CMP ⇌ ADP + CDP  (cytosol)

34. Carbon-dioxide:L-glutamine amido-ligase (ADP-forming, (rxn00414), EC 6.3.5.5
   H2O + 2 ATP + L-Glutamine + H2CO3 → 2 ADP + Phosphate + L-Glutamate + H+ + Carbamoylphosphate  (cytosol)

35. Carbamoyl-phosphate:L-aspartate carbamoyltransferase (rxn01018), EC 2.1.3.2
   L-Aspartate + Carbamoylphosphate → Phosphate + 2 H+ + N-Carbamoyl-L-aspartate  (cytosol)

36. (S)-Dihydroorotate amidohydrolase (rxn01465), EC 3.5.2.3
   H2O + S-Dihydroorotate ⇌ H+ + N-Carbamoyl-L-aspartate  (cytosol)

37. P1,P4-Bis(5'-nucleosyl)-tetraphosphate nucleotidohydrolase (rxn00714), EC 3.6.1.17
   H2O + UppppU → UTP + UMP  (cytosol)

38. ATP:dTMP phosphotransferase (rxn01513), EC 2.7.4.12, 2.7.4.9
   ATP + dTMP ⇌ ADP + dTDP  (cytosol)

39. 5,6-Dihydrouracil amidohydrolase (rxn01626), EC 3.5.2.2
   H2O + Hydrouracil → H+ + 3-Ureidopropanoate  (cytosol)

40. Deoxycytidine aminohydrolase (rxn01800), EC 3.5.4.14, 3.5.4.5
   H2O + H+ + Deoxycytidine → NH3 + Deoxyuridine  (cytosol)

41. 5,6-Dihydrothymine amidohydrolase (rxn02190), EC 3.5.2.2
   H2O + Dihydrothymine → H+ + 3-Ureidoisobutyrate  (cytosol)

42. 2',3'-Cyclic UMP 3'-nucleotidohydrolase (rxn02522), EC 3.1.4.16
   H2O + 2',3'-Cyclic UMP → 3'-UMP  (cytosol)

43. Uridine 3'-monophosphate phosphohydrolase (rxn01367), EC 3.1.3.6
   H2O + 3'-UMP → Phosphate + H+ + Uridine  (cytosol)

44. 2',3'-Cyclic CMP 3'-nucleotidohydrolase (rxn02762), EC 3.1.4.16
   H2O + 2',3'-Cyclic CMP → 3'-CMP  (cytosol)

45. Cytidine 3'-phosphate phosphohydrolase (rxn01704), EC 3.1.3.6
   H2O + 3'-CMP → Phosphate + H+ + Cytidine  (cytosol)

46. TRDR (rxn05289), EC 1.6.4.5, 1.8.1.9
   NADP + trdrd → NADPH + H+ + trdox  (cytosol)

47. (S)-Dihydroorotate:(acceptor) oxidoreductase (rxn01361), EC 1.3.1.14, 1.3.99.11, 1.3.3.2
   NADH + H+ + Orotate → NAD + S-Dihydroorotate  (cytosol)

48. (S)-dihydroorotate:quinone oxidoreductase (rxn14299), EC 1.3.5.2
   S-Dihydroorotate + Chinone → Orotate + Quinol  (cytosol)

49. Orotidine-5'-phosphate:pyrophosphate phosphoribosyltransferase (rxn01362), EC 2.4.2.10
   PRPP + Orotate → PPi + Orotidylic acid  (cytosol)